Pathway: Base excision repair - Campylobacter jejuni subsp. jejuni S3
KEGG pathway cjs03410
Organism: Campylobacter jejuni subsp. jejuni S3 (Prokaryotes > Bacteria > Campylobacterota > Campylobacter)
Genes are placed on KEGG's reference pathway by orthology. The organism may not use every step.
Class: Genetic Information Processing > Replication and repair

## Genes
* nth (CJS3_0585): Endonuclease III [K10773; EC 3.2.2.-, 4.2.99.18]
* ung (CJS3_0085): Uracil-DNA glycosylase [K03648; EC 3.2.2.27]
* mutY (CJS3_1701): A/G-specific adenine glycosylase [K03575; EC 3.2.2.31]
* CJS3_1007: DNA polymerase, bacteriophage-type [K21929; EC 3.2.2.27]
* xth (CJS3_0245): Exodeoxyribonuclease III [K01142; EC 3.1.11.2]
* recJ (CJS3_0028): Single-stranded-DNA-specific exonuclease recJ [K07462; EC 3.1.-.-]
* ligA (CJS3_0576): DNA ligase [K01972; EC 6.5.1.2]
